A KEGG organism pathway
Organism: Mycolicibacterium neoaurum NRRL B-3805 (Prokaryotes > Bacteria > Actinomycetota > Mycolicibacterium) (part 3 of 9)
Genes are placed on KEGG's reference pathway by orthology. The organism may not use every step.

Reaction sequence 21
Step 11: all-trans-zeta-Carotene <=> all-trans-Neurosporene. all-trans-zeta-Carotene + Reduced acceptor + Oxygen <=> all-trans-Neurosporene + 2 H2O + Acceptor (R04798, EC 1.3.99.26, 1.3.99.28, 1.3.99.31). Catalysed by phytoene desaturase: MyAD_16130, MyAD_22195.
Step 12: all-trans-Neurosporene <=> Lycopene. all-trans-Neurosporene + Reduced acceptor + Oxygen <=> Lycopene + Acceptor + 2 H2O (R04800, EC 1.3.99.26, 1.3.99.31). Catalysed by phytoene desaturase: MyAD_16130, MyAD_22195.

Reaction sequence 22
Step 1: UDP <=> dUDP. Reaction R02018 (MyAD_10030, MyAD_10100), as in step 7 of reaction sequence 14.
Step 2: dUDP <=> dUTP. Reaction R02331 (MyAD_18805), as in step 8 of reaction sequence 14.
Step 3: dUTP <=> dUMP. dUTP + H2O <=> dUMP + Diphosphate (R02100, EC 3.6.1.23). Catalysed by dUTP diphosphatase: MyAD_11870.
Step 4: dUMP <=> dTMP. dUMP + 5,10-Methylenetetrahydrofolate <=> Dihydrofolate + dTMP (R02101, EC 2.1.1.45). Catalysed by thymidylate synthase: MyAD_11470.
Step 5: dTMP <=> dTDP. ATP + dTMP <=> ADP + dTDP (R02094, EC 2.7.4.9). Catalysed by dTMP kinase: MyAD_08355.
Step 6: dTDP <=> dTTP. ATP + dTDP <=> ADP + dTTP (R02093, EC 2.7.4.6). Catalysed by nucleoside-diphosphate kinase: MyAD_18805.

Reaction sequence 23 (genes listed for only part of it)
Step 1: AMP <=> IMP. Reaction R00181. No gene is listed for this step.
Step 2: IMP <=> Inosine. IMP + H2O <=> Inosine + Orthophosphate (R01126, EC 3.1.3.5). Catalysed by 5'-nucleotidase: MyAD_14610.
Step 3: From the substrate of step 1: AMP <=> Adenosine. AMP + H2O <=> Adenosine + Orthophosphate (R00183, EC 3.1.3.5). Catalysed by 5'-nucleotidase: MyAD_14610.
Step 4: Adenosine <=> Inosine. Adenosine + H2O <=> Inosine + Ammonia (R01560, EC 3.5.4.4). Catalysed by adenosine deaminase: MyAD_07835; purine-nucleoside/S-methyl-5'-thioadenosine phosphorylase / adenosine deaminase: MyAD_17415.
Step 5: Inosine <=> Hypoxanthine. Inosine + Orthophosphate <=> Hypoxanthine + alpha-D-Ribose 1-phosphate (R01863, EC 2.4.2.1). Catalysed by purine-nucleoside phosphorylase: MyAD_07885; purine-nucleoside/S-methyl-5'-thioadenosine phosphorylase / adenosine deaminase: MyAD_17415; purine/pyrimidine-nucleoside phosphorylase: MyAD_05910.
Step 6: Hypoxanthine <=> Xanthine. Hypoxanthine + NAD+ + H2O <=> Xanthine + NADH + H+ (R01768, EC 1.17.1.4). Catalysed by xanthine dehydrogenase YagR molybdenum-binding subunit: MyAD_10130; xanthine dehydrogenase YagS FAD-binding subunit: MyAD_10140; xanthine dehydrogenase YagT iron-sulfur-binding subunit: MyAD_10135.
Step 7: Xanthine <=> Urate. Xanthine + NAD+ + H2O <=> Urate + NADH + H+ (R02103, EC 1.17.1.4). Catalysed by xanthine dehydrogenase YagR molybdenum-binding subunit: MyAD_10130; xanthine dehydrogenase YagS FAD-binding subunit: MyAD_10140; xanthine dehydrogenase YagT iron-sulfur-binding subunit: MyAD_10135.

Reaction sequence 24
Step 1: Ammonia <=> L-Glutamine. ATP + L-Glutamate + Ammonia <=> ADP + Orthophosphate + L-Glutamine (R00253, EC 6.3.1.2). Catalysed by glutamine synthetase: MyAD_11130, MyAD_15180, MyAD_17755, MyAD_17785, MyAD_18955, MyAD_25155.
Step 2: L-Glutamine <=> Carbamoyl phosphate. 2 ATP + L-Glutamine + HCO3- + H2O <=> 2 ADP + Orthophosphate + L-Glutamate + Carbamoyl phosphate (R00575, EC 6.3.5.5). Catalysed by carbamoyl-phosphate synthase large subunit: carB (MyAD_12715); carbamoyl-phosphate synthase small subunit: MyAD_12710.
Step 3: Carbamoyl phosphate <=> L-Citrulline. Carbamoyl phosphate + L-Ornithine <=> Orthophosphate + L-Citrulline (R01398, EC 2.1.3.3). Catalysed by ornithine carbamoyltransferase: MyAD_16865.
Step 4: L-Citrulline <=> N-(L-Arginino)succinate. ATP + L-Citrulline + L-Aspartate <=> AMP + Diphosphate + N-(L-Arginino)succinate (R01954, EC 6.3.4.5). Catalysed by argininosuccinate synthase: MyAD_16855.
Step 5: N-(L-Arginino)succinate <=> L-Arginine. N-(L-Arginino)succinate <=> Fumarate + L-Arginine (R01086, EC 4.3.2.1). Catalysed by argininosuccinate lyase: MyAD_16850.
Step 6: L-Arginine <=> CO2 + Ammonia. L-Arginine + 2 H2O <=> L-Ornithine + CO2 + 2 Ammonia (R13308, EC 3.5.3.27). Catalysed by arginine dihydrolase: MyAD_06435.

Reaction sequence 25
Step 1: Very-long-chain acyl-CoA <=> Very-long-chain alpha-carboxyacyl-CoA. ATP + Very-long-chain acyl-CoA + HCO3- <=> ADP + Orthophosphate + Very-long-chain alpha-carboxyacyl-CoA (R13256, EC 6.4.1.-). Catalysed by acetyl-CoA/propionyl-CoA/long-chain acyl-CoA carboxylase, biotin carboxylase, biotin carboxyl carrier protein: MyAD_08085; long-chain acyl-CoA carboxylase carboxyl transferase subunit: MyAD_00395; propionyl-CoA/long-chain acyl-CoA carboxylase carboxyl transferase subunit: MyAD_08120; acyl-CoA carboxylase epsilon subunit: MyAD_08115.
Step 2: New starting compound: Meromycolic acid <=> Meromycoloyl-[acp Pks13]. ATP + Meromycolic acid + Acyl-carrier protein <=> AMP + Diphosphate + Meromycoloyl-[acp Pks13] (R13274, EC 6.2.1.-). Catalysed by fatty acyl-AMP ligase FadD32: MyAD_00405.
Step 3: Meromycoloyl-[acp Pks13] + Very-long-chain alpha-carboxyacyl-CoA + alpha,alpha-Trehalose <=> Trehalose mycolic-beta-ketoester. Meromycoloyl-[acp] + Very-long-chain alpha-carboxyacyl-CoA + alpha,alpha-Trehalose <=> Trehalose mycolic-beta-ketoester + CoA + CO2 + Acyl-carrier protein (R13275). Catalysed by polyketide synthase 13: MyAD_00400.
Step 4: Trehalose mycolic-beta-ketoester <=> Trehalose monomycolate. Trehalose monomycolate + NADP+ <=> Trehalose mycolic-beta-ketoester + NADPH + H+ (R13276). Catalysed by mycolic acid reductase: MyAD_19375.
Step 5: Trehalose monomycolate <=> Trehalose dimycolate. 2 Trehalose monomycolate <=> alpha,alpha-Trehalose + Trehalose dimycolate (R13277, EC 2.3.1.122). Catalysed by diacylglycerol O-acyltransferase / trehalose O-mycolyltransferase / mycolyltransferase Ag85: MyAD_00425, MyAD_00430, MyAD_09395, MyAD_11260, MyAD_14985, MyAD_15340.
Step 6: From the product of step 4: Trehalose monomycolate <=> mAGP. Trehalose monomycolate + AGP <=> alpha,alpha-Trehalose + mAGP (R13278, EC 2.3.1.-). Catalysed by diacylglycerol O-acyltransferase / trehalose O-mycolyltransferase / mycolyltransferase Ag85: MyAD_00425, MyAD_00430, MyAD_09395, MyAD_11260, MyAD_14985, MyAD_15340.
Step 7: From the product of step 4: Trehalose monomycolate + D-Glucose <=> Glucose monomycolate. Trehalose monomycolate + D-Glucose <=> alpha,alpha-Trehalose + Glucose monomycolate (R13280, EC 2.3.1.-). Catalysed by diacylglycerol O-acyltransferase / trehalose O-mycolyltransferase / mycolyltransferase Ag85: MyAD_00425, MyAD_00430, MyAD_09395, MyAD_11260, MyAD_14985, MyAD_15340.

Reaction sequence 26
Step 1: L-Glutamate <=> N-Acetyl-L-glutamate. Acetyl-CoA + L-Glutamate <=> CoA + N-Acetyl-L-glutamate (R00259, EC 2.3.1.1). Catalysed by amino-acid N-acetyltransferase: MyAD_11555; glutamate N-acetyltransferase / amino-acid N-acetyltransferase: MyAD_16880; N-acetylglutamate synthase: MyAD_04900.
Step 2: N-Acetyl-L-glutamate <=> N-Acetyl-L-glutamate 5-phosphate. ATP + N-Acetyl-L-glutamate <=> ADP + N-Acetyl-L-glutamate 5-phosphate (R02649, EC 2.7.2.8). Catalysed by acetylglutamate kinase: MyAD_16875.
Step 3: N-Acetyl-L-glutamate 5-phosphate <=> N-Acetyl-L-glutamate 5-semialdehyde. N-Acetyl-L-glutamate 5-semialdehyde + Orthophosphate + NADP+ <=> N-Acetyl-L-glutamate 5-phosphate + NADPH + H+ (R03443, EC 1.2.1.38). Catalysed by N-acetyl-gamma-glutamyl-phosphate reductase: MyAD_16885.
Step 4: N-Acetyl-L-glutamate 5-semialdehyde <=> N-Acetylornithine. N-Acetylornithine + 2-Oxoglutarate <=> N-Acetyl-L-glutamate 5-semialdehyde + L-Glutamate (R02283, EC 2.6.1.11). Catalysed by acetylornithine/N-succinyldiaminopimelate aminotransferase: MyAD_16870.
Step 5: N-Acetylornithine <=> L-Ornithine. N-Acetylornithine + L-Glutamate <=> L-Ornithine + N-Acetyl-L-glutamate (R02282, EC 2.3.1.35). Catalysed by glutamate N-acetyltransferase / amino-acid N-acetyltransferase: MyAD_16880.

Reaction sequence 27
Step 1: IMP <=> Xanthosine 5'-phosphate. IMP + NAD+ + H2O <=> Xanthosine 5'-phosphate + NADH + H+ (R01130, EC 1.1.1.205). Catalysed by IMP dehydrogenase: MyAD_07370, MyAD_07375.
Step 2: Xanthosine 5'-phosphate <=> GMP. ATP + Xanthosine 5'-phosphate + Ammonia <=> AMP + Diphosphate + GMP (R01230, EC 6.3.5.2). Catalysed by GMP synthase (glutamine-hydrolysing): MyAD_07405. Alternatively: ATP + Xanthosine 5'-phosphate + L-Glutamine + H2O <=> AMP + Diphosphate + GMP + L-Glutamate (R01231, EC 6.3.5.2). Catalysed by GMP synthase (glutamine-hydrolysing): MyAD_07405.
Step 3: GMP <=> GDP. ATP + GMP <=> ADP + GDP (R00332, EC 2.7.4.8). Catalysed by guanylate kinase: MyAD_12730.
Step 4: GDP <=> GTP. ATP + GDP <=> ADP + GTP (R00330, EC 2.7.4.6). Catalysed by nucleoside-diphosphate kinase: MyAD_18805.

Reaction sequence 28
Step 1: UMP <=> UDP. ATP + UMP <=> ADP + UDP (R00158, EC 2.7.4.22). Catalysed by uridylate kinase: pyrH (MyAD_11025).
Step 2: UDP <=> UTP. ATP + UDP <=> ADP + UTP (R00156, EC 2.7.4.6). Catalysed by nucleoside-diphosphate kinase: MyAD_18805.
Step 3: UTP <=> CTP. ATP + UTP + Ammonia <=> ADP + Orthophosphate + CTP (R00571, EC 6.3.4.2). Catalysed by CTP synthase: MyAD_16745. Alternatively: ATP + UTP + L-Glutamine + H2O <=> ADP + Orthophosphate + CTP + L-Glutamate (R00573, EC 6.3.4.2). Catalysed by CTP synthase: MyAD_16745.
Step 4: CTP <=> CDP. ATP + CDP <=> ADP + CTP (R00570, EC 2.7.4.6). Catalysed by nucleoside-diphosphate kinase: MyAD_18805.

Reaction sequence 29
Step 1: L-Aspartate <=> 4-Phospho-L-aspartate. Reaction R00480 (MyAD_25145), as in step 1 of reaction sequence 9.
Step 2: 4-Phospho-L-aspartate <=> L-Aspartate 4-semialdehyde. Reaction R02291 (MyAD_25140), as in step 2 of reaction sequence 9.
Step 3: L-Aspartate 4-semialdehyde <=> L-2,4-Diaminobutanoate. L-Glutamate + L-Aspartate 4-semialdehyde <=> 2-Oxoglutarate + L-2,4-Diaminobutanoate (R06977, EC 2.6.1.76). Catalysed by diaminobutyrate-2-oxoglutarate transaminase: MyAD_14025.
Step 4: L-2,4-Diaminobutanoate <=> N(gamma)-Acetyldiaminobutyrate. L-2,4-Diaminobutanoate + Acetyl-CoA <=> N(gamma)-Acetyldiaminobutyrate + CoA (R06978, EC 2.3.1.178). Catalysed by L-2,4-diaminobutyric acid acetyltransferase: MyAD_14020.
Step 5: N(gamma)-Acetyldiaminobutyrate <=> Ectoine. N(gamma)-Acetyldiaminobutyrate <=> H2O + Ectoine (R06979, EC 4.2.1.108). Catalysed by L-ectoine synthase: ectC (MyAD_14030).

Reaction sequence 30
Step 1: L-Aspartate <=> Iminoaspartate. L-Aspartate + Oxygen <=> Iminoaspartate + Hydrogen peroxide (R00481, EC 1.4.3.16). Catalysed by L-aspartate oxidase: MyAD_13525.
Step 2: Iminoaspartate <=> Quinolinate. Quinolinate + 2 H2O + Orthophosphate <=> Iminoaspartate + Glycerone phosphate (R04292, EC 2.5.1.72). Catalysed by quinolinate synthase: MyAD_13520.
Step 3: Quinolinate <=> Nicotinate D-ribonucleotide. Nicotinate D-ribonucleotide + Diphosphate + CO2 <=> Quinolinate + 5-Phospho-alpha-D-ribose 1-diphosphate (R03348, EC 2.4.2.19). Catalysed by nicotinate-nucleotide pyrophosphorylase (carboxylating): MyAD_13530.
Step 4: Nicotinate D-ribonucleotide <=> Deamino-NAD+. ATP + Nicotinate D-ribonucleotide <=> Diphosphate + Deamino-NAD+ (R03005, EC 2.7.7.18). Catalysed by nicotinate-nucleotide adenylyltransferase: MyAD_18720.
Step 5: Deamino-NAD+ <=> NAD+. ATP + Deamino-NAD+ + L-Glutamine + H2O <=> AMP + Diphosphate + NAD+ + L-Glutamate (R00257, EC 6.3.5.1). Catalysed by NAD+ synthase (glutamine-hydrolysing): nadE (MyAD_18745).

Reaction sequence 31
Step 1: Pantothenate <=> D-4'-Phosphopantothenate. ATP + Pantothenate <=> ADP + D-4'-Phosphopantothenate (R03018, EC 2.7.1.33). Catalysed by type I pantothenate kinase: MyAD_21075; type III pantothenate kinase: MyAD_24510.
Step 2: D-4'-Phosphopantothenate <=> (R)-4'-Phosphopantothenoyl-L-cysteine. CTP + D-4'-Phosphopantothenate + L-Cysteine <=> CMP + Diphosphate + (R)-4'-Phosphopantothenoyl-L-cysteine (R04231, EC 6.3.2.5). Catalysed by phosphopantothenoylcysteine decarboxylase / phosphopantothenate---cysteine ligase: MyAD_12740.
Step 3: (R)-4'-Phosphopantothenoyl-L-cysteine <=> Pantetheine 4'-phosphate. (R)-4'-Phosphopantothenoyl-L-cysteine <=> Pantetheine 4'-phosphate + CO2 (R03269, EC 4.1.1.36). Catalysed by phosphopantothenoylcysteine decarboxylase / phosphopantothenate---cysteine ligase: MyAD_12740.
Step 4: Pantetheine 4'-phosphate <=> Dephospho-CoA. ATP + Pantetheine 4'-phosphate <=> Diphosphate + Dephospho-CoA (R03035, EC 2.7.7.3). Catalysed by pantetheine-phosphate adenylyltransferase: MyAD_10680.
Step 5: Dephospho-CoA <=> CoA. ATP + Dephospho-CoA <=> ADP + CoA (R00130, EC 2.7.1.24). Catalysed by dephospho-CoA kinase: coaE (MyAD_17100).

Reaction sequence 32
Step 1: Pimeloyl-[acyl-carrier protein] <=> 8-Amino-7-oxononanoate. Pimeloyl-[acyl-carrier protein] + L-Alanine <=> 8-Amino-7-oxononanoate + Acyl-carrier protein + CO2 (R10124, EC 2.3.1.47). Catalysed by 8-amino-7-oxononanoate synthase: MyAD_13475.
Step 2: New starting compound: Pimeloyl-CoA <=> 8-Amino-7-oxononanoate. Pimeloyl-CoA + L-Alanine <=> 8-Amino-7-oxononanoate + CoA + CO2 (R03210, EC 2.3.1.47). Catalysed by 8-amino-7-oxononanoate synthase: MyAD_13475.
Step 3: 8-Amino-7-oxononanoate <=> 7,8-Diaminononanoate. S-Adenosyl-L-methionine + 8-Amino-7-oxononanoate <=> S-Adenosyl-4-methylthio-2-oxobutanoate + 7,8-Diaminononanoate (R03231, EC 2.6.1.62). Catalysed by adenosylmethionine---8-amino-7-oxononanoate aminotransferase: MyAD_13470.
Step 4: 7,8-Diaminononanoate <=> Dethiobiotin. ATP + 7,8-Diaminononanoate + CO2 <=> ADP + Orthophosphate + Dethiobiotin (R03182, EC 6.3.3.3). Catalysed by dethiobiotin synthetase: MyAD_13480.
Step 5: Dethiobiotin <=> Biotin. Dethiobiotin + Sulfur donor + 2 S-Adenosyl-L-methionine + 2 e- + 2 H+ <=> Biotin + 2 L-Methionine + 2 5'-Deoxyadenosine (R01078, EC 2.8.1.6). Catalysed by biotin synthase: MyAD_13495.

Reaction sequence 33
Step 1: Sulfate <=> Adenylyl sulfate. ATP + Sulfate <=> Diphosphate + Adenylyl sulfate (R00529, EC 2.7.7.4). Catalysed by bifunctional enzyme CysN/CysC: MyAD_03765, MyAD_19990; sulfate adenylyltransferase subunit 2: MyAD_03770, MyAD_19995.
Step 2: Adenylyl sulfate <=> 3'-Phosphoadenylyl sulfate. ATP + Adenylyl sulfate <=> ADP + 3'-Phosphoadenylyl sulfate (R00509, EC 2.7.1.25). Catalysed by bifunctional enzyme CysN/CysC: MyAD_03765, MyAD_19990.
Step 3: 3'-Phosphoadenylyl sulfate <=> Sulfite. Thioredoxin + 3'-Phosphoadenylyl sulfate <=> Thioredoxin disulfide + Sulfite + Adenosine 3',5'-bisphosphate (R02021, EC 1.8.4.8). Catalysed by phosphoadenosine phosphosulfate reductase: MyAD_18475.
Step 4: Sulfite <=> Hydrogen sulfide. Hydrogen sulfide + 3 NADP+ + 3 H2O <=> Sulfite + 3 NADPH + 3 H+ (R00858, EC 1.8.1.2). Catalysed by sulfite reductase (NADPH) flavoprotein alpha-component: MyAD_09990, MyAD_10810, MyAD_13775. Alternatively: Hydrogen sulfide + 6 Oxidized ferredoxin + 3 H2O <=> Sulfite + 6 Reduced ferredoxin + 6 H+ (R00859, EC 1.8.7.1). Catalysed by sulfite reductase (ferredoxin): MyAD_18470.

Reaction sequence 34
Step 1: L-Glutamate + L-Cysteine <=> gamma-L-Glutamyl-L-cysteine. ATP + L-Glutamate + L-Cysteine <=> ADP + Orthophosphate + gamma-L-Glutamyl-L-cysteine (R00894, EC 6.3.2.2). Catalysed by glutamate---cysteine ligase: MyAD_25110; glutamate---cysteine ligase / carboxylate-amine ligase: MyAD_01330, MyAD_04925.
Step 2: New starting compound: L-Histidine <=> Hercynine. L-Histidine + 3 S-Adenosyl-L-methionine + H+ <=> Hercynine + 3 S-Adenosyl-L-homocysteine (R01169, EC 2.1.1.44). Catalysed by L-histidine Nalpha-methyltransferase: MyAD_25095.
Step 3: gamma-L-Glutamyl-L-cysteine + Hercynine <=> gamma-L-Glutamyl-S-(hercyn-2-yl)-L-cysteine S-oxide. Hercynine + gamma-L-Glutamyl-L-cysteine + Oxygen <=> gamma-L-Glutamyl-S-(hercyn-2-yl)-L-cysteine S-oxide + H2O (R11013, EC 1.14.99.50). Catalysed by gamma-glutamyl hercynylcysteine S-oxide synthase: MyAD_25105.
Step 4: gamma-L-Glutamyl-S-(hercyn-2-yl)-L-cysteine S-oxide <=> S-(Hercyn-2-yl)-L-cysteine S-oxide. gamma-L-Glutamyl-S-(hercyn-2-yl)-L-cysteine S-oxide + H2O <=> S-(Hercyn-2-yl)-L-cysteine S-oxide + L-Glutamate (R11021, EC 3.5.1.118). Catalysed by gamma-glutamyl hercynylcysteine S-oxide hydrolase: MyAD_25100.
Step 5: S-(Hercyn-2-yl)-L-cysteine S-oxide <=> Ergothioneine. S-(Hercyn-2-yl)-L-cysteine S-oxide + Reduced acceptor <=> Ergothioneine + Pyruvate + Ammonia + Acceptor (R11023, EC 4.4.1.36). Catalysed by hercynylcysteine S-oxide lyase: MyAD_25090.

Reaction sequence 35
Step 1: Decaprenol phosphate + UDP-N-acetyl-D-glucosamine <=> GlcNAc-pyrophosphoryldecaprenol. UDP-N-acetyl-D-glucosamine + Decaprenol phosphate <=> UMP + GlcNAc-pyrophosphoryldecaprenol (R12075, EC 2.7.8.35). Catalysed by UDP-GlcNAc:undecaprenyl-phosphate/decaprenyl-phosphate GlcNAc-1-phosphate transferase: MyAD_19845.
Step 2: GlcNAc-pyrophosphoryldecaprenol + dTDP-L-rhamnose <=> Rhamnosyl-N-acetyl-glucosaminyl-decaprenyl diphosphate. dTDP-L-rhamnose + GlcNAc-pyrophosphoryldecaprenol <=> dTDP + Rhamnosyl-N-acetyl-glucosaminyl-decaprenyl diphosphate (R12077, EC 2.4.1.289). Catalysed by N-acetylglucosaminyl-diphospho-decaprenol L-rhamnosyltransferase: MyAD_08260.
Step 3: Rhamnosyl-N-acetyl-glucosaminyl-decaprenyl diphosphate + UDP-alpha-D-galactofuranose <=> Glycolipid 3. UDP-alpha-D-galactofuranose + Rhamnosyl-N-acetyl-glucosaminyl-decaprenyl diphosphate <=> UDP + Glycolipid 3 (R12078, EC 2.4.1.287). Catalysed by rhamnopyranosyl-N-acetylglucosaminyl-diphospho-decaprenol beta-1,3/1,4-galactofuranosyltransferase: MyAD_00295.
Step 4: Glycolipid 3 <=> Glycolipid 4. UDP-alpha-D-galactofuranose + Glycolipid 3 <=> UDP + Glycolipid 4 (R12079, EC 2.4.1.287). Catalysed by rhamnopyranosyl-N-acetylglucosaminyl-diphospho-decaprenol beta-1,3/1,4-galactofuranosyltransferase: MyAD_00295.
Step 5: Glycolipid 4 <=> Glycolipid 5. UDP-alpha-D-galactofuranose + Glycolipid 4 <=> UDP + Glycolipid 5 (R12080, EC 2.4.1.288). Catalysed by galactofuranosylgalactofuranosylrhamnosyl-N-acetylglucosaminyl-diphospho-decaprenol beta-1,5/1,6-galactofuranosyltransferase: MyAD_00450.

Reaction sequence 36
Step 1: L-Glutamate <=> 4-Aminobutanoate. L-Glutamate <=> 4-Aminobutanoate + CO2 (R00261, EC 4.1.1.15). Catalysed by glutamate decarboxylase: MyAD_07255.
Step 2: 4-Aminobutanoate <=> Succinate semialdehyde. 4-Aminobutanoate + 2-Oxoglutarate <=> Succinate semialdehyde + L-Glutamate (R01648, EC 2.6.1.19). Catalysed by 4-aminobutyrate aminotransferase / (S)-3-amino-2-methylpropionate transaminase / 5-aminovalerate transaminase: MyAD_12305.
Step 3: Succinate semialdehyde <=> Succinate. Succinate semialdehyde + NAD+ + H2O <=> Succinate + NADH + H+ (R00713, EC 1.2.1.16). Catalysed by succinate-semialdehyde dehydrogenase / glutarate-semialdehyde dehydrogenase: MyAD_16405, MyAD_16445, MyAD_21345, MyAD_22115. Alternatively: Succinate semialdehyde + NADP+ + H2O <=> Succinate + NADPH + H+ (R00714, EC 1.2.1.16, 1.2.1.79). Catalysed by succinate-semialdehyde dehydrogenase / glutarate-semialdehyde dehydrogenase: MyAD_16405, MyAD_16445, MyAD_21345, MyAD_22115.

Reaction sequence 37
Step 1: L-Methionine <=> S-Adenosyl-L-methionine. Orthophosphate + Diphosphate + S-Adenosyl-L-methionine <=> ATP + L-Methionine + H2O (R00177, EC 2.5.1.6). Catalysed by S-adenosylmethionine synthetase: MyAD_12745.
Step 2: S-Adenosyl-L-methionine <=> S-Adenosyl-L-homocysteine. S-Adenosyl-L-methionine + DNA cytosine <=> S-Adenosyl-L-homocysteine + 5-Methylcytosine in DNA (R04858, EC 2.1.1.37). Catalysed by DNA (cytosine-5)-methyltransferase 1: MyAD_09555.
Step 3: S-Adenosyl-L-homocysteine <=> L-Homocysteine. S-Adenosyl-L-homocysteine + H2O <=> Adenosine + L-Homocysteine (R00192, EC 3.13.2.1). Catalysed by adenosylhomocysteinase: MyAD_08340.
Step 4: L-Serine + L-Homocysteine <=> L-Cystathionine. L-Serine + L-Homocysteine <=> L-Cystathionine + H2O (R01290, EC 4.2.1.22). Catalysed by cystathionine beta-synthase: MyAD_21155.

Reaction sequence 38
Step 1: IMP <=> N6-(1,2-Dicarboxyethyl)-AMP. GTP + IMP + L-Aspartate <=> GDP + Orthophosphate + N6-(1,2-Dicarboxyethyl)-AMP (R01135, EC 6.3.4.4). Catalysed by adenylosuccinate synthase: MyAD_04500.
Step 2: N6-(1,2-Dicarboxyethyl)-AMP <=> AMP. N6-(1,2-Dicarboxyethyl)-AMP <=> Fumarate + AMP (R01083, EC 4.3.2.2). Catalysed by adenylosuccinate lyase: MyAD_23330.
Step 3: AMP <=> ADP. ATP + AMP <=> 2 ADP (R00127, EC 2.7.4.3). Catalysed by adenylate kinase: MyAD_06805.
Step 4: ADP <=> ATP. ATP + NDP <=> ADP + Nucleoside triphosphate (R00331, EC 2.7.4.6). Catalysed by nucleoside-diphosphate kinase: MyAD_18805.

Reaction sequence 39
Step 1: alpha-D-Glucose <=> alpha-D-Glucose 6-phosphate. Reaction R01786 (MyAD_06300), as in step 1 of reaction sequence 7. Alternatively: Reaction R02189 (MyAD_11845), as in step 1 of reaction sequence 7.
Step 2: alpha-D-Glucose 6-phosphate <=> D-Glucose 1-phosphate. D-Glucose 1-phosphate <=> alpha-D-Glucose 6-phosphate (R00959, EC 5.4.2.2). Catalysed by phosphoglucomutase: MyAD_09770.
Step 3: D-Glucose 1-phosphate <=> UDP-glucose. UTP + D-Glucose 1-phosphate <=> Diphosphate + UDP-glucose (R00289, EC 2.7.7.9). Catalysed by UTP--glucose-1-phosphate uridylyltransferase: MyAD_21930.

Reaction sequence 40
Step 1: Glycine + Lipoylprotein <=> [Protein]-S8-aminomethyldihydrolipoyllysine + CO2 (R03425, EC 1.4.4.2). Catalysed by glycine cleavage system P protein (glycine dehydrogenase): MyAD_15540.
Step 2: [Protein]-S8-aminomethyldihydrolipoyllysine + Tetrahydrofolate <=> Dihydrolipoylprotein + 5,10-Methylenetetrahydrofolate + Ammonia (R04125, EC 2.1.2.10). Catalysed by glycine cleavage system T protein (aminomethyltransferase): MyAD_17695.
Step 3: Dihydrolipoylprotein <=> Lipoylprotein. Dihydrolipoylprotein + NAD+ <=> Lipoylprotein + NADH + H+ (R03815, EC 1.8.1.4). Catalysed by dihydrolipoyl dehydrogenase: MyAD_05160.
Step 4: From the substrate of step 2: Glycine + Tetrahydrofolate <=> Ammonia + 5,10-Methylenetetrahydrofolate. Glycine + Tetrahydrofolate + NAD+ <=> 5,10-Methylenetetrahydrofolate + Ammonia + CO2 + NADH + H+ (R01221, EC 1.4.1.27). Catalysed by glycine cleavage system P protein (glycine dehydrogenase): MyAD_15540; dihydrolipoyl dehydrogenase: MyAD_05160; glycine cleavage system T protein (aminomethyltransferase): MyAD_17695; glycine cleavage system H protein: MyAD_15565.

Reaction sequence 41
Step 1: 3-Methyl-2-oxobutanoic acid + Acetyl-CoA <=> alpha-Isopropylmalate. alpha-Isopropylmalate + CoA <=> Acetyl-CoA + 3-Methyl-2-oxobutanoic acid + H2O (R01213, EC 2.3.3.13). Catalysed by 2-isopropylmalate synthase: MyAD_13720, MyAD_25220.
Step 2: alpha-Isopropylmalate => (2R,3S)-3-Isopropylmalate. alpha-Isopropylmalate <=> 2-Isopropylmaleate + H2O (R03968, EC 4.2.1.33). Catalysed by 3-isopropylmalate/(R)-2-methylmalate dehydratase large subunit: MyAD_10490; 3-isopropylmalate/(R)-2-methylmalate dehydratase small subunit: MyAD_10495. Then: (2R,3S)-3-Isopropylmalate <=> 2-Isopropylmaleate + H2O (R04001, EC 4.2.1.33). Catalysed by 3-isopropylmalate/(R)-2-methylmalate dehydratase large subunit: MyAD_10490; 3-isopropylmalate/(R)-2-methylmalate dehydratase small subunit: MyAD_10495.
Step 3: (2R,3S)-3-Isopropylmalate <=> 4-Methyl-2-oxopentanoate. (2R,3S)-3-Isopropylmalate + NAD+ <=> (2S)-2-Isopropyl-3-oxosuccinate + NADH + H+ (R04426, EC 1.1.1.85). Catalysed by 3-isopropylmalate dehydrogenase: MyAD_10430. Then: 4-Methyl-2-oxopentanoate + CO2 <=> (2S)-2-Isopropyl-3-oxosuccinate (R01652). Non-enzymatic.

Reaction sequence 42
Step 1: Acetyl-CoA <=> Malonyl-CoA. ATP + Acetyl-CoA + HCO3- <=> ADP + Orthophosphate + Malonyl-CoA (R00742, EC 6.4.1.2). Catalysed by acetyl-CoA carboxylase biotin carboxyl carrier protein: MyAD_08465; acetyl-CoA/propionyl-CoA/long-chain acyl-CoA carboxylase, biotin carboxylase, biotin carboxyl carrier protein: MyAD_08085; acetyl-CoA/propionyl-CoA carboxylase carboxyl transferase subunit: MyAD_17960.
Step 2: Malonyl-CoA <=> Malonyl-[acyl-carrier protein]. Malonyl-CoA + Acyl-carrier protein <=> CoA + Malonyl-[acyl-carrier protein] (R01626, EC 2.3.1.39, 2.3.1.-). Catalysed by [acyl-carrier-protein] S-malonyltransferase: MyAD_06295, MyAD_17940; fatty acid synthase, bacteria type: MyAD_19470.
Step 3: From the substrate of step 1: Acetyl-CoA <=> Acetyl-[acyl-carrier protein]. Acetyl-CoA + Acyl-carrier protein <=> CoA + Acetyl-[acyl-carrier protein] (R01624, EC 2.3.1.-). Catalysed by fatty acid synthase, bacteria type: MyAD_19470.
Step 4: Acetyl-[acyl-carrier protein] + Malonyl-[acyl-carrier protein] <=> Acetoacetyl-[acp]. Reaction R04355 (MyAD_19470), as in step 1 of reaction sequence 1.

Reaction sequence 43
Step 1: D-Glucose 1-phosphate <=> dTDP-glucose. dTTP + D-Glucose 1-phosphate <=> Diphosphate + dTDP-glucose (R02328, EC 2.7.7.24). Catalysed by glucose-1-phosphate thymidylyltransferase: MyAD_04225, MyAD_06170.
Step 2: dTDP-glucose <=> dTDP-4-oxo-6-deoxy-D-glucose. dTDP-glucose <=> dTDP-4-oxo-6-deoxy-D-glucose + H2O (R06513, EC 4.2.1.46). Catalysed by dTDP-glucose 4,6-dehydratase: MyAD_06175, MyAD_06865, MyAD_23875.
Step 3: dTDP-4-oxo-6-deoxy-D-glucose <=> dTDP-4-dehydro-beta-L-rhamnose (R06514, EC 5.1.3.13). Catalysed by dTDP-4-dehydrorhamnose 3,5-epimerase: MyAD_06860; dTDP-4-dehydrorhamnose 3,5-epimerase/reductase: MyAD_06180.
Step 4: dTDP-4-dehydro-beta-L-rhamnose <=> dTDP-L-rhamnose. dTDP-L-rhamnose + NADP+ <=> dTDP-4-dehydro-beta-L-rhamnose + NADPH + H+ (R02777, EC 1.1.1.133). Catalysed by dTDP-4-dehydrorhamnose reductase: MyAD_08255; dTDP-4-dehydrorhamnose 3,5-epimerase/reductase: MyAD_06180.

Reaction sequence 44 (genes listed for only part of it)
Step 1: D-Glucose 1-phosphate <=> UDP-glucose. Reaction R00289 (MyAD_21930), as in step 3 of reaction sequence 39.
Step 2: UDP-glucose <=> Amylose. UDP-glucose + Amylose <=> UDP + Amylose (R00292, EC 2.4.1.11). Catalysed by glycogen synthase: MyAD_10245.
Step 3: From the substrate of step 1: D-Glucose 1-phosphate <=> ADP-glucose. ATP + D-Glucose 1-phosphate <=> Diphosphate + ADP-glucose (R00948, EC 2.7.7.27). Catalysed by glucose-1-phosphate adenylyltransferase: MyAD_20390.
Step 4: ADP-glucose <=> Amylose. Reaction R02421. No gene is listed for this step.
Step 5: Amylose <=> Starch (R02110, EC 2.4.1.18). Catalysed by 1,4-alpha-glucan branching enzyme: MyAD_19700; 1,4-alpha-glucan branching enzyme: MyAD_10250.

Reaction sequence 45
Step 1: Octanoyl-[acp] <=> [Lipoyl-carrier protein E2]-N6-octanoyl-L-lysine. Octanoyl-[acp] + Lipoyl-carrier protein E2 <=> [Lipoyl-carrier protein E2]-N6-octanoyl-L-lysine + Acyl-carrier protein (R12427, EC 2.3.1.181). Catalysed by lipoyl(octanoyl) transferase: MyAD_17730.
Step 2: [Lipoyl-carrier protein E2]-N6-octanoyl-L-lysine <=> Enzyme N6-(dihydrolipoyl)lysine. [Lipoyl-carrier protein E2]-N6-octanoyl-L-lysine + [Fe-S] cluster scaffold protein carrying a [4Fe-4S]2+ cluster + 2 S-Adenosyl-L-methionine + 2 Reduced [2Fe-2S] ferredoxin + 8 H+ <=> Enzyme N6-(dihydrolipoyl)lysine + [Fe-S] cluster scaffold protein + 2 Hydrogen sulfide + 4 Fe2+ + 2 L-Methionine + 2 5'-Deoxyadenosine + 2 Oxidized [2Fe-2S] ferredoxin (R12423, EC 2.8.1.8). Catalysed by lipoyl synthase: MyAD_17735.
Step 3: From the substrate of step 1: Octanoyl-[acp] <=> [Glycine cleavage system H]-N6-octanoyl-L-lysine. Octanoyl-[acp] + Glycine cleavage system H <=> [Glycine cleavage system H]-N6-octanoyl-L-lysine + Acyl-carrier protein (R12428, EC 2.3.1.181). Catalysed by lipoyl(octanoyl) transferase: MyAD_17730.
Step 4: [Glycine cleavage system H]-N6-octanoyl-L-lysine <=> Dihydrolipoylprotein. [Glycine cleavage system H]-N6-octanoyl-L-lysine + [Fe-S] cluster scaffold protein carrying a [4Fe-4S]2+ cluster + 2 S-Adenosyl-L-methionine + 2 Reduced [2Fe-2S] ferredoxin + 8 H+ <=> Dihydrolipoylprotein + [Fe-S] cluster scaffold protein + 2 Hydrogen sulfide + 4 Fe2+ + 2 L-Methionine + 2 5'-Deoxyadenosine + 2 Oxidized [2Fe-2S] ferredoxin (R12424, EC 2.8.1.8). Catalysed by lipoyl synthase: MyAD_17735.

Reaction sequence 46
Step 1: L-Ornithine <=> L-Glutamate 5-semialdehyde. L-Ornithine + 2-Oxoglutarate <=> L-Glutamate 5-semialdehyde + L-Glutamate (R00667, EC 2.6.1.13). Catalysed by ornithine--oxo-acid transaminase: rocD (MyAD_06430).
Step 2: L-Glutamate 5-semialdehyde <=> (S)-1-Pyrroline-5-carboxylate. L-Glutamate 5-semialdehyde <=> (S)-1-Pyrroline-5-carboxylate + H2O (R03314). Non-enzymatic.
Step 3: (S)-1-Pyrroline-5-carboxylate <=> L-Proline. L-Proline + NAD+ <=> (S)-1-Pyrroline-5-carboxylate + NADH + H+ (R01248, EC 1.5.1.2). Catalysed by pyrroline-5-carboxylate reductase: MyAD_05330. Alternatively: L-Proline + NADP+ <=> (S)-1-Pyrroline-5-carboxylate + NADPH + H+ (R01251, EC 1.5.1.2). Catalysed by pyrroline-5-carboxylate reductase: MyAD_05330.
Step 4: L-Proline <=> (S)-1-Pyrroline-5-carboxylate. L-Proline + Quinone <=> (S)-1-Pyrroline-5-carboxylate + Hydroquinone (R01253, EC 1.5.5.2). Catalysed by proline dehydrogenase: MyAD_20475.

Reaction sequence 47
Step 1: GMP <=> Guanosine. GMP + H2O <=> Guanosine + Orthophosphate (R01227, EC 3.1.3.5). Catalysed by 5'-nucleotidase: MyAD_14610.
Step 2: Guanosine <=> Guanine. Guanosine + Orthophosphate <=> Guanine + alpha-D-Ribose 1-phosphate (R02147, EC 2.4.2.1). Catalysed by purine-nucleoside phosphorylase: MyAD_07885; purine-nucleoside/S-methyl-5'-thioadenosine phosphorylase / adenosine deaminase: MyAD_17415; purine/pyrimidine-nucleoside phosphorylase: MyAD_05910.
Step 3: Guanine <=> Xanthine. Guanine + H2O <=> Xanthine + Ammonia (R01676, EC 3.5.4.3). Catalysed by guanine deaminase: MyAD_24120.
Step 4: Xanthine <=> Urate. Reaction R02103 (MyAD_10130, MyAD_10140, MyAD_10135), as in step 7 of reaction sequence 23.

Name of this pathway: Metabolic pathways - Mycolicibacterium neoaurum NRRL B-3805
KEGG pathway myn01100
